# Propanoate metabolism - Bacillus anthracis Vollum
KEGG pathway banv00640
Organism: Bacillus anthracis Vollum (Prokaryotes > Bacteria > Bacilli > Bacillus)
The steps and any description are KEGG's general ones. This genome's genes are matched to them by orthology.
Class: Metabolism > Carbohydrate metabolism

## Reactions
  Propanoyl-CoA <=> Propenoyl-CoA. Electron-transferring flavoprotein + Propanoyl-CoA <=> Reduced electron-transferring flavoprotein + Propenoyl-CoA (R04432, EC 1.3.8.1). Catalysed by butyryl-CoA dehydrogenase: DJ46_4235.
  3-Oxopropanoate => Acetyl-CoA. 3-Oxopropanoate + CoA + NAD+ <=> Acetyl-CoA + CO2 + NADH + H+ (R00705, EC 1.2.1.18, 1.2.1.27). Catalysed by malonate-semialdehyde dehydrogenase (acetylating) / methylmalonate-semialdehyde dehydrogenase: mmsA (DJ46_1146), mmsA (DJ46_1293).
  3-Oxopropanoate => Acetyl-CoA. 3-Oxopropanoate + CoA + NADP+ <=> Acetyl-CoA + CO2 + NADPH + H+ (R00706, EC 1.2.1.18). Catalysed by malonate-semialdehyde dehydrogenase (acetylating) / methylmalonate-semialdehyde dehydrogenase: mmsA.
  (S)-Methylmalonyl-CoA <=> (R)-Methylmalonyl-CoA. (R)-Methylmalonyl-CoA <=> (S)-Methylmalonyl-CoA (R02765, EC 5.1.99.1). Catalysed by methylmalonyl-CoA/ethylmalonyl-CoA epimerase: DJ46_720.
  2-Methylcitrate => (Z)-But-2-ene-1,2,3-tricarboxylate. 2-Methylcitrate <=> (Z)-But-2-ene-1,2,3-tricarboxylate + H2O (R04424, EC 4.2.1.79). Catalysed by 2-methylcitrate dehydratase: prpD (DJ46_1142).
  (2S,3R)-3-Hydroxybutane-1,2,3-tricarboxylate <=> Succinate. (2S,3R)-3-Hydroxybutane-1,2,3-tricarboxylate <=> Pyruvate + Succinate (R00409, EC 4.1.3.30). Catalysed by methylisocitrate lyase: prpB (DJ46_1143).
  Propanoyl-CoA <=> Propionyladenylate. Propionyladenylate + CoA <=> AMP + Propanoyl-CoA (R00926, EC 6.2.1.1). Catalysed by acetyl-CoA synthetase: DJ46_1334, DJ46_3560, DJ46_3578.
  Propionyladenylate <=> Propanoate. ATP + Propanoate <=> Diphosphate + Propionyladenylate (R01354, EC 6.2.1.1). Catalysed by acetyl-CoA synthetase: DJ46_1334, DJ46_3560, DJ46_3578.
  Propanoyl phosphate <=> Propanoyl-CoA. Propanoyl-CoA + Orthophosphate <=> Propanoyl phosphate + CoA (R00921, EC 2.3.1.8). Catalysed by phosphate acetyltransferase: pta (DJ46_4283).
  2-Oxobutanoate <=> Propanoyl-CoA. 2-Oxobutanoate + CoA <=> Propanoyl-CoA + Formate (R06987, EC 2.3.1.54). Catalysed by formate C-acetyltransferase: pflB (DJ46_4947).
  Thiamin diphosphate + 2-Oxobutanoate => 2-(alpha-Hydroxypropyl)thiamine diphosphate. 2-Oxobutanoate + Thiamin diphosphate <=> 2-(alpha-Hydroxypropyl)thiamine diphosphate + CO2 (R10996, EC 1.2.4.4). Catalysed by 2-oxoisovalerate dehydrogenase E1 component subunit alpha: bfmBAA (DJ46_3070); 2-oxoisovalerate dehydrogenase E1 component subunit beta: bfmBAB (DJ46_3069).
  2-(alpha-Hydroxypropyl)thiamine diphosphate + Enzyme N6-(lipoyl)lysine <=> Enzyme N6-(S-propyldihydrolipoyl)lysine + Thiamin diphosphate (R10997, EC 1.2.4.4). Catalysed by 2-oxoisovalerate dehydrogenase E1 component subunit alpha: bfmBAA; 2-oxoisovalerate dehydrogenase E1 component subunit beta: bfmBAB.
  Enzyme N6-(S-propyldihydrolipoyl)lysine => Enzyme N6-(dihydrolipoyl)lysine + Propanoyl-CoA. Propanoyl-CoA + Enzyme N6-(dihydrolipoyl)lysine <=> CoA + Enzyme N6-(S-propyldihydrolipoyl)lysine (R10998, EC 2.3.1.168). Catalysed by 2-oxoisovalerate dehydrogenase E2 component (dihydrolipoyl transacylase): DJ46_3068.
  Enzyme N6-(dihydrolipoyl)lysine => Enzyme N6-(lipoyl)lysine. Enzyme N6-(dihydrolipoyl)lysine + NAD+ <=> Enzyme N6-(lipoyl)lysine + NADH + H+ (R07618, EC 1.8.1.4). Catalysed by dihydrolipoyl dehydrogenase: lpdA (DJ46_3071), lpdA (DJ46_1550), lpdA (DJ46_2878).
  Propanoate <=> Propanoyl phosphate. ATP + Propanoate <=> ADP + Propanoyl phosphate (R01353, EC 2.7.2.1). Catalysed by acetate kinase: ackA (DJ46_3552).
  Propenoyl-CoA => Propanoyl-CoA. Propanoyl-CoA + NADP+ <=> Propenoyl-CoA + NADPH + H+ (R00919, EC 1.3.1.-). Catalysed by acrylyl-CoA reductase (NADPH): DJ46_5263.
  beta-Alanine <=> 3-Oxopropanoate. beta-Alanine + 2-Oxoglutarate <=> 3-Oxopropanoate + L-Glutamate (R00908, EC 2.6.1.19). Catalysed by 4-aminobutyrate aminotransferase / (S)-3-amino-2-methylpropionate transaminase / 5-aminovalerate transaminase: gabT (DJ46_4762).
  Acetyl-CoA => Malonyl-CoA. ATP + Acetyl-CoA + HCO3- <=> ADP + Orthophosphate + Malonyl-CoA (R00742, EC 6.4.1.2). Catalysed by acetyl-CoA carboxylase, biotin carboxylase subunit: accC (DJ46_3092), DJ46_1329; acetyl-CoA carboxylase carboxyl transferase subunit alpha: accA (DJ46_3511); acetyl-CoA carboxylase carboxyl transferase subunit beta: accD (DJ46_3512); acetyl-CoA carboxylase biotin carboxyl carrier protein: accB (DJ46_3093), yngHB (DJ46_1330).
  (S)-Methylmalonate semialdehyde => Propanoyl-CoA. (S)-Methylmalonate semialdehyde + CoA + NAD+ <=> Propanoyl-CoA + CO2 + NADH + H+ (R00935, EC 1.2.1.27). Catalysed by malonate-semialdehyde dehydrogenase (acetylating) / methylmalonate-semialdehyde dehydrogenase: mmsA.
  Succinate <=> Succinyl-CoA. ATP + Succinate + CoA <=> ADP + Orthophosphate + Succinyl-CoA (R00405, EC 6.2.1.5). Catalysed by succinyl-CoA synthetase alpha subunit: sucD (DJ46_2674); succinyl-CoA synthetase beta subunit: sucC (DJ46_2675).
  2-Hydroxybutanoic acid <=> 2-Oxobutanoate. 2-Hydroxybutanoic acid + NAD+ <=> 2-Oxobutanoate + NADH + H+ (R01000, EC 1.1.1.27). Catalysed by L-lactate dehydrogenase: DJ46_732, DJ46_3912, DJ46_3781.
  Glycerone phosphate => Methylglyoxal. Glycerone phosphate <=> Methylglyoxal + Orthophosphate (R01016, EC 4.2.3.3). Catalysed by methylglyoxal synthase: mgsA (DJ46_376).
  (S)-Lactaldehyde <=> Methylglyoxal. (S)-Lactaldehyde + NADP+ <=> Methylglyoxal + NADPH + H+ (R02260, EC 1.1.1.283). Catalysed by methylglyoxal/glyoxal reductase: DJ46_3009, DJ46_2175, yvgN (DJ46_4605), DJ46_3977.

## Modules complete in this genome
  Methylcitrate cycle (M00982)
